A KEGG organism pathway
Organism: Perognathus longimembris pacificus (Pacific pocket mouse) (Eukaryotes > Animals > Mammals > Rodents)
Projected from a reference pathway through KEGG orthologs, so not all of it need apply to this organism.

[Reaction sequence 1]
1. Oxaloacetate + Acetyl-CoA => Citrate. Citrate + CoA <=> Acetyl-CoA + H2O + Oxaloacetate (R00351, EC 2.3.3.1). Catalysed by citrate synthase: Cs (125362833).
2. Citrate => Isocitrate. Citrate <=> cis-Aconitate + H2O (R01325, EC 4.2.1.3). Catalysed by aconitate hydratase: Aco2 (125357846), Aco1 (125362348). Then: Isocitrate <=> cis-Aconitate + H2O (R01900, EC 4.2.1.3). Catalysed by aconitate hydratase: Aco2, Aco1. Alternatively: Citrate <=> Isocitrate (R01324, EC 4.2.1.3). Catalysed by aconitate hydratase: Aco2, Aco1.
3. Isocitrate => 2-Oxoglutarate. Isocitrate + NADP+ <=> Oxalosuccinate + NADPH + H+ (R01899, EC 1.1.1.42). Catalysed by isocitrate dehydrogenase: Idh1 (125350346), Idh2 (125367898). Then: Oxalosuccinate <=> 2-Oxoglutarate + CO2 (R00268, EC 1.1.1.42). Catalysed by isocitrate dehydrogenase: Idh1, Idh2. Alternatively: Isocitrate + NADP+ <=> 2-Oxoglutarate + CO2 + NADPH + H+ (R00267, EC 1.1.1.42). Catalysed by isocitrate dehydrogenase: Idh1, Idh2. Alternatively: Isocitrate + NAD+ <=> 2-Oxoglutarate + CO2 + NADH + H+ (R00709, EC 1.1.1.41). Catalysed by isocitrate dehydrogenase (NAD+): Idh3g (125343462), Idh3b (125353716), 125361877, Idh3a (125368394), 125368396.

[Further reactions]
3-Methyl-2-oxobutanoic acid <=> L-Valine. L-Valine + 2-Oxoglutarate <=> 3-Methyl-2-oxobutanoic acid + L-Glutamate (R01214, EC 2.6.1.42). Catalysed by branched-chain amino acid aminotransferase: Bcat2 (125338859), Bcat1 (125342853).
(S)-3-Methyl-2-oxopentanoic acid <=> L-Isoleucine. L-Isoleucine + 2-Oxoglutarate <=> (S)-3-Methyl-2-oxopentanoic acid + L-Glutamate (R02199, EC 2.6.1.42). Catalysed by branched-chain amino acid aminotransferase: Bcat2, Bcat1.
L-Glutamate => N-Acetyl-L-glutamate. Acetyl-CoA + L-Glutamate <=> CoA + N-Acetyl-L-glutamate (R00259, EC 2.3.1.1). Catalysed by N-acetylglutamate synthase: Nags (125366376).
N-Acetylornithine => L-Ornithine. N-Acetylornithine + H2O <=> Acetate + L-Ornithine (R00669, EC 3.5.1.14). Catalysed by aminoacylase: Acy1 (125342698).
2-Oxoglutarate <=> L-Glutamate. L-Alanine + 2-Oxoglutarate <=> Pyruvate + L-Glutamate (R00258, EC 2.6.1.2). Catalysed by alanine transaminase: Gpt2 (125358503).
Links 2-Oxoglutarate + L-Phenylalanine and L-Glutamate + Phenylpyruvate. L-Phenylalanine + 2-Oxoglutarate <=> Phenylpyruvate + L-Glutamate (R00694, EC 2.6.1.1). Catalysed by aspartate aminotransferase, cytoplasmic: Got1l1 (125339392), Got1 (125346179); aspartate aminotransferase, mitochondrial: Got2 (125358379).
Links 2-Oxoglutarate + L-Tyrosine and L-Glutamate + 3-(4-Hydroxyphenyl)pyruvate. L-Tyrosine + 2-Oxoglutarate <=> 3-(4-Hydroxyphenyl)pyruvate + L-Glutamate (R00734, EC 2.6.1.1). Catalysed by aspartate aminotransferase, cytoplasmic: Got1l1, Got1; aspartate aminotransferase, mitochondrial: Got2.
2-Oxoglutarate => Succinyl-CoA. 2-Oxoglutarate + CoA + NAD+ <=> Succinyl-CoA + CO2 + NADH + H+ (R08549, EC 1.2.1.105). Catalysed by 2-oxoglutarate dehydrogenase E1 component: Ogdhl (125346598), Ogdh (125346620); dihydrolipoyl dehydrogenase: Dld (125346880); 2-oxoglutarate dehydrogenase E2 component (dihydrolipoamide succinyltransferase): Dlst (125362881).
2-Oxoadipate => Glutaryl-CoA. 2-Oxoadipate + CoA + NAD+ <=> Glutaryl-CoA + CO2 + NADH + H+ (R01933, EC 1.2.1.-). Catalysed by dihydrolipoyl dehydrogenase: Dld; 2-oxoglutarate dehydrogenase E2 component (dihydrolipoamide succinyltransferase): Dlst; 2-oxoadipate dehydrogenase E1 component: Dhtkd1 (125366826).
2-Oxoadipate <=> L-2-Aminoadipate. L-2-Aminoadipate + 2-Oxoglutarate <=> 2-Oxoadipate + L-Glutamate (R01939, EC 2.6.1.39). Catalysed by kynurenine/2-aminoadipate aminotransferase: Aadat (125339455).
Pyruvate => Acetyl-CoA. Pyruvate + CoA + NAD+ <=> Acetyl-CoA + CO2 + NADH + H+ (R00209, EC 1.2.1.104). Catalysed by pyruvate dehydrogenase E1 component subunit alpha: Pdha2 (125341583), Pdha1 (125343333); pyruvate dehydrogenase E1 component subunit beta: Pdhb (125358684); dihydrolipoyl dehydrogenase: Dld; pyruvate dehydrogenase E2 component (dihydrolipoyllysine-residue acetyltransferase): 125342378, Dlat (125349575).
3-Methyl-2-oxobutanoic acid => 2-Methylpropanoyl-CoA. 3-Methyl-2-oxobutanoic acid + CoA + NAD+ <=> 2-Methylpropanoyl-CoA + CO2 + NADH + H+ (R01210, EC 1.2.1.25). Catalysed by 2-oxoisovalerate dehydrogenase E1 component subunit alpha: Bckdha (125339015); 2-oxoisovalerate dehydrogenase E1 component subunit beta: Bckdhb (125357025); dihydrolipoyl dehydrogenase: Dld; 2-oxoisovalerate dehydrogenase E2 component (dihydrolipoyl transacylase): Dbt (125355598).
2-Oxobutanoate <=> (S)-2-Aminobutanoate. (S)-2-Aminobutanoate + 2-Oxoglutarate <=> 2-Oxobutanoate + L-Glutamate (R10991, EC 2.6.1.42). Catalysed by branched-chain amino acid aminotransferase: Bcat2, Bcat1.
2-Oxobutanoate <=> (S)-2-Aminobutanoate. L-Alanine + 2-Oxobutanoate <=> Pyruvate + (S)-2-Aminobutanoate (R10992, EC 2.6.1.44). Catalysed by alanine-glyoxylate transaminase / (R)-3-amino-2-methylpropionate-pyruvate transaminase: Agxt2 (125367682).
(S)-3-Methyl-2-oxopentanoic acid => (S)-2-Methylbutanoyl-CoA. (S)-3-Methyl-2-oxopentanoic acid + CoA + NAD+ <=> (S)-2-Methylbutanoyl-CoA + CO2 + NADH + H+ (R03171, EC 1.2.1.25). Catalysed by 2-oxoisovalerate dehydrogenase E1 component subunit alpha: Bckdha; 2-oxoisovalerate dehydrogenase E1 component subunit beta: Bckdhb; dihydrolipoyl dehydrogenase: Dld; 2-oxoisovalerate dehydrogenase E2 component (dihydrolipoyl transacylase): Dbt.
Oxaloacetate <=> L-Aspartate. L-Aspartate + 2-Oxoglutarate <=> Oxaloacetate + L-Glutamate (R00355, EC 2.6.1.1). Catalysed by aspartate aminotransferase, cytoplasmic: Got1l1, Got1; aspartate aminotransferase, mitochondrial: Got2.
4-Methyl-2-oxopentanoate <=> L-Leucine. L-Leucine + 2-Oxoglutarate <=> 4-Methyl-2-oxopentanoate + L-Glutamate (R01090, EC 2.6.1.42). Catalysed by branched-chain amino acid aminotransferase: Bcat2, Bcat1.
4-Methyl-2-oxopentanoate => 3-Methylbutanoyl-CoA. 4-Methyl-2-oxopentanoate + CoA + NAD+ <=> 3-Methylbutanoyl-CoA + CO2 + NADH + H+ (R01651, EC 1.2.1.25). Catalysed by 2-oxoisovalerate dehydrogenase E1 component subunit alpha: Bckdha; 2-oxoisovalerate dehydrogenase E1 component subunit beta: Bckdhb; dihydrolipoyl dehydrogenase: Dld; 2-oxoisovalerate dehydrogenase E2 component (dihydrolipoyl transacylase): Dbt.
L-Alanine <=> Pyruvate. L-Alanine + Glyoxylate <=> Pyruvate + Glycine (R00369, EC 2.6.1.44). Catalysed by alanine-glyoxylate transaminase / (R)-3-amino-2-methylpropionate-pyruvate transaminase: Agxt2.
Links 2-Oxo-5-methylthiopentanoic acid and Homomethionine. 2-Oxo-5-methylthiopentanoic acid + L-Amino acid <=> Homomethionine + 2-Oxo acid (R08622, EC 2.6.1.-). Catalysed by branched-chain amino acid aminotransferase: Bcat2, Bcat1.
Links 2-Oxo-6-methylthiohexanoic acid and Dihomomethionine. 2-Oxo-6-methylthiohexanoic acid + L-Amino acid <=> Dihomomethionine + 2-Oxo acid (R08626, EC 2.6.1.-). Catalysed by branched-chain amino acid aminotransferase: Bcat2, Bcat1.

Name of this pathway: 2-Oxocarboxylic acid metabolism - Perognathus longimembris pacificus (Pacific pocket mouse)
KEGG pathway plop01210
Class: Pathway map

[Modules complete in this genome]
Lysine degradation, lysine => saccharopine => acetoacetyl-CoA (M00032)
Citrate cycle, first carbon oxidation, oxaloacetate => 2-oxoglutarate (M00010)
Citrate cycle, second carbon oxidation, 2-oxoglutarate => oxaloacetate (M00011)
Pyruvate oxidation, pyruvate => acetyl-CoA (M00307)
